One subsystem of . (ModelSEED/MicrobiomeNotebooks), a genome-scale metabolic model of [Clostridium] leptum DSM 753: 4 reactions and 2 genes.
The model file names no subsystems; reactions are grouped by the subsystem or pathway that their identifiers have in BiGG, VMH, KEGG or MetaCyc, so a group may be only a fragment of its pathway.

- ATP + Propionyl-CoA + H2CO3 → ADP + Phosphate + H+ + D-methylmalonyl-CoA in the cytosol. Propanoyl-CoA:carbon-dioxide ligase (ADP-forming) (EC 6.4.1.3), encoded by OMPHBF_10855.
- 2-Oxoglutarate + L-Isoleucine ⇌ L-Glutamate + 3MOP in the cytosol. L-Isoleucine:2-oxoglutarate aminotransferase (EC 2.6.1.42), encoded by OMPHBF_12070.
- 2-Oxoglutarate + L-Valine ⇌ L-Glutamate + 3-Methyl-2-oxobutanoate in the cytosol. L-Valine:2-oxoglutarate aminotransferase (EC 2.6.1.42, 2.6.1.6), encoded by OMPHBF_12070.
- 2-Oxoglutarate + L-Leucine ⇌ L-Glutamate + 4MOP in the cytosol. L-Leucine:2-oxoglutarate aminotransferase (EC 2.6.1.42, 2.6.1.6, 2.6.1.67), encoded by OMPHBF_12070.

Subsystem: Valine, leucine and isoleucine degradation